One subsystem of Path2Models BMID000000141991, a genome-scale metabolic model of Bacillus cereus (strain B4264): 23 reactions and 28 genes.
The model assigns no subsystems; reactions are grouped by the KEGG pathway of their KEGG reaction, so a group may be only a fragment of its pathway. Arrows are two-way because the pipeline did not curate directions.

1. 4-(2-carboxyphenyl)-4-oxobutanoyl-CoA dehydratase (cyclizing), EC 4.1.3.36
   H2O + 1,4-dihydroxy-2-naphthoyl-CoA(4-) <-> H(+) + 4-(2'-carboxyphenyl)-4-oxobutyryl-CoA  (intracellular)
   Genes: BCB4264_A4984 or MetaCyc_GI1K_4938_MONOMER

2. O-Succinylbenzoate:CoA ligase (AMP-forming), EC 6.2.1.26
   diphosphate(3-) + AMP + 4-(2'-carboxyphenyl)-4-oxobutyryl-CoA <-> CoA + 2-succinatobenzoate + ATP  (intracellular)
   Genes: BCB4264_A4982 or MetaCyc_GI1K_4936_MONOMER

3. (1R,6R)-6-hydroxy-2-succinylcyclohexa-2,4-diene-1-carboxylate hydrolyase (2-succinylbenzoate-forming), EC 4.2.1.113
   2-succinatobenzoate + H2O <-> (1R,6R)-2-(3-carboxylatopropanoyl)-6-hydroxycyclohexa-2,4-diene-1-carboxylate  (intracellular)
   Genes: BCB4264_A4981 or MetaCyc_GI1K_4940_MONOMER

4. 2-succinyl-6-hydroxy-2,4-cyclohexadiene-1-carboxylate synthase, EC 4.2.99.20
   (1R,6R)-2-(3-carboxylatopropanoyl)-6-hydroxycyclohexa-2,4-diene-1-carboxylate + pyruvate <-> 2-succinyl-5-enolpyruvyl-6-hydroxy-3-cyclohexene-1-carboxylate  (intracellular)
   Genes: BCB4264_A4985 or MetaCyc_GI1K_4939_MONOMER

5. 2-succinyl-5-enolpyruvyl-6-hydroxy-3-cyclohexene-1-carboxylate synthase, EC 2.2.1.9
   H(+) + 2-oxoglutarate + isochorismate(2-) <-> CO(2) + 2-succinyl-5-enolpyruvyl-6-hydroxy-3-cyclohexene-1-carboxylate  (intracellular)
   Genes: BCB4264_A4986 or MetaCyc_GI1K_4940_MONOMER

6. 4-Hydroxyphenylpyruvate:oxygen oxidoreductase (hydroxylating,decarboxylating), EC 1.13.11.27
   CO(2) + homogentisate <-> 3-(4-hydroxyphenyl)pyruvate + dioxygen  (intracellular)
   Genes: BCB4264_A0255 or MetaCyc_GI1K_254_MONOMER

7. L-tyrosine:2-oxoglutarate aminotransferase, EC 2.6.1.1, 2.6.1.5, 2.6.1.57, 2.6.1.9
   2-oxoglutarate + L-tyrosine zwitterion <-> 3-(4-hydroxyphenyl)pyruvate + L-glutamate  (intracellular)
   Genes: BCB4264_A1601 or BCB4264_A1574 or BCB4264_A2958

8. 2-polyprenylphenol,NADPH:oxygen oxidoreductase (6-hydroxylating)
   H2O + NADP(+) + 2-Polyprenyl-6-hydroxyphenol <-> H(+) + dioxygen + 2-Polyprenylphenol + NADPH  (intracellular)
   Genes: BCB4264_A2127

9. R04987, EC 1.14.13.-
   3-(all-trans-octaprenyl)benzene-1,2-diol + H2O + NADP(+) <-> H(+) + 2-octaprenylphenol + dioxygen + NADPH  (intracellular)
   Genes: BCB4264_A2127

10. 3-octaprenyl-4-hydroxybenzoate carboxy-lyase, EC 4.1.1.-
   H(+) + 4-hydroxy-3-octaprenylbenzoate <-> CO(2) + 2-octaprenylphenol  (intracellular)

11. all-trans-polyprenyl diphosphate:1,4-dihydroxy-2-naphthoate polyprenyltransferase, EC 2.5.1.74
   1,4-dihydroxy-2-naphthoate + all-trans-Octaprenyl diphosphate <-> diphosphate(3-) + CO(2) + 2-Demethylmenaquinone  (intracellular)
   Genes: BCB4264_A3180 or BCB4264_A4988

12. S-adenosyl-L-methione:demethylmenaquinone methyltransferase, EC 2.1.1.163
   H(+) + S-adenosyl-L-homocysteine + Menaquinone <-> S-adenosyl-L-methionine + 2-Demethylmenaquinone  (intracellular)
   Genes: BCB4264_A1569

13. R06859, EC 2.1.1.163
   H(+) + Phylloquinone + S-adenosyl-L-homocysteine <-> S-adenosyl-L-methionine + demethylphylloquinone  (intracellular)
   Genes: BCB4264_A1569

14. R06858, EC 2.5.1.-
   1,4-dihydroxy-2-naphthoate + Phytyl diphosphate <-> diphosphate(3-) + CO(2) + demethylphylloquinone  (intracellular)
   Genes: BCB4264_A3180 or BCB4264_A4988

15. all-trans-octaprenyl-diphosphate:4-hydroxybenzoate 3-octaprenyltransferase, EC 2.5.1.-, 2.5.1.39
   4-hydroxybenzoate + all-trans-Octaprenyl diphosphate <-> diphosphate(3-) + 4-hydroxy-3-octaprenylbenzoate  (intracellular)
   Genes: MetaCyc_GI1K_5011_MONOMER or MetaCyc_GI1K_5016_MONOMER

16. R08774, EC 2.1.1.201
   S-adenosyl-L-homocysteine + 2-Polyprenyl-3-methyl-6-methoxy-1,4-benzoquinone <-> S-adenosyl-L-methionine + 2-Polyprenyl-6-methoxy-1,4-benzoquinone  (intracellular)
   Genes: BCB4264_A1569

17. methyltransferase, EC 2.1.1.163, 2.1.1.201
   H(+) + S-adenosyl-L-homocysteine + 2-Octaprenyl-3-methyl-6-methoxy-1,4-benzoquinone <-> S-adenosyl-L-methionine + 6-methoxy-2-octaprenyl-1,4-benzoquinone  (intracellular)
   Genes: BCB4264_A1569

18. S-adenosyl-L-methionine:3-(all-trans-octaprenyl)benzene-1,2-diol 2-O-methyltransferase, EC 2.1.1.222, 2.1.1.64
   H(+) + 2-methoxy-6-(all-trans-octaprenyl)phenol + S-adenosyl-L-homocysteine <-> S-adenosyl-L-methionine + 3-(all-trans-octaprenyl)benzene-1,2-diol  (intracellular)

19. chorismate hydroxymutase, EC 5.4.4.2, 5.4.99.6
   chorismate(2-) <-> isochorismate(2-)  (intracellular)
   Genes: BCB4264_A2334 or BCB4264_A4987 or MetaCyc_GI1K_2316_MONOMER or MetaCyc_GI1K_4941_MONOMER

20. NADH:menaquinone oxidoreductase, EC 1.6.5.2
   H(+) + NADH(2-) + Menaquinone <-> NAD(+) + Menaquinol  (intracellular)
   Genes: BCB4264_A3310 or BCB4264_A5101

21. NADH:phylloquinone oxidoreductase, EC 1.6.5.2
   H(+) + NADH(2-) + Phylloquinone <-> phyllohydroquinone + NAD(+)  (intracellular)
   Genes: BCB4264_A3310 or BCB4264_A5101

22. 1,4-dihydroxy-2-naphthoyl-CoA hydrolase, EC 3.1.2.28
   H2O + 1,4-dihydroxy-2-naphthoyl-CoA(4-) <-> H(+) + CoA + 1,4-dihydroxy-2-naphthoate  (intracellular)

23. 4-Hydroxybenzoyl-CoA hydrolase, EC 3.1.2.23
   H2O + 4-hydroxybenzoyl-CoA(4-) <-> H(+) + CoA + 4-hydroxybenzoate  (intracellular)
   Genes: MetaCyc_GI1K_3685_MONOMER or MetaCyc_GI1K_4580_MONOMER

Genes: BCB4264_A4985, MetaCyc_GI1K_4939_MONOMER, BCB4264_A4984, MetaCyc_GI1K_4938_MONOMER, BCB4264_A4982, MetaCyc_GI1K_4936_MONOMER, BCB4264_A4981, MetaCyc_GI1K_4940_MONOMER, BCB4264_A4986, BCB4264_A2127, BCB4264_A2334, BCB4264_A4987, MetaCyc_GI1K_2316_MONOMER, MetaCyc_GI1K_4941_MONOMER, BCB4264_A0255, MetaCyc_GI1K_254_MONOMER, BCB4264_A1569, BCB4264_A3180, BCB4264_A4988, BCB4264_A3310, BCB4264_A5101, BCB4264_A1601, BCB4264_A1574, BCB4264_A2958, MetaCyc_GI1K_5011_MONOMER, MetaCyc_GI1K_5016_MONOMER, MetaCyc_GI1K_3685_MONOMER, MetaCyc_GI1K_4580_MONOMER

Subsystem: Ubiquinone and other terpenoid-quinone biosynthesis